2011007.0 (lanl/friendlyNets): Phenylalanine, tyrosine and tryptophan biosynthesis
Organism: Bacillus sp. FJAT-45037
18 reactions and 18 genes.
The model file names no subsystems; reactions are grouped by the subsystem or pathway that their identifiers have in BiGG, VMH, KEGG or MetaCyc, so a group may be only a fragment of its pathway.

reaction | equation | compartment | EC | gene rule | PMID
rxn01739_c0: ATP:shikimate 3-phosphotransferase | Shikimate + ATP -> 3-phosphoshikimate + ADP + H+ | cytosol | 2.7.1.71 | WP_100373464.1 | -
rxn02476_c0: Phosphoenolpyruvate:3-phosphoshikimate 5-O-(1-carboxyvinyl)-transferase | Phosphoenolpyruvate + 3-phosphoshikimate <-> Phosphate + 5-O--1-Carboxyvinyl-3-phosphoshikimate | cytosol | 2.5.1.19 | WP_100374763.1 or WP_100372714.1 | -
rxn01255_c0: 5-O-(1-Carboxyvinyl)-3-phosphoshikimate phosphate-lyase (chorismate-forming) | 5-O--1-Carboxyvinyl-3-phosphoshikimate -> Phosphate + Chorismate | cytosol | 4.2.3.5 | WP_100372703.1 | -
rxn00727_c0: Chorismate pyruvate-lyase (amino-accepting) | Chorismate + L-Glutamine -> Anthranilate + Pyruvate + L-Glutamate + H+ | cytosol | 4.1.3.27 | WP_100372706.1 and WP_100374404.1 | -
rxn00791_c0: N-(5-Phospho-D-ribosyl)anthranilate:pyrophosphate phosphoribosyl-transferase | Anthranilate + PRPP -> PPi + H+ + N-5-phosphoribosyl-anthranilate | cytosol | 2.4.2.18 | WP_100372707.1 | -
rxn02508_c0: N-(5-Phospho-beta-D-ribosyl)anthranilate ketol-isomerase | N-5-phosphoribosyl-anthranilate <-> 1-(2-carboxyphenylamino)-1-deoxyribulose 5-phosphate | cytosol | 5.3.1.24 | WP_269799274.1 | -
rxn02507_c0: 1-(2-Carboxyphenylamino)-1-deoxy-D-ribulose-5-phosphate carboxy-lyase(cyclizing) | H+ + 1-(2-carboxyphenylamino)-1-deoxyribulose 5-phosphate -> H2O + CO2 + Indoleglycerol phosphate | cytosol | 4.1.1.48 | WP_100372708.1 | -
rxn01682_c0: (1S,2R)-1-C-(indol-3-yl)glycerol 3-phosphate D-glyceraldehyde-3-phosphate-lyase | Indoleglycerol phosphate <-> Glyceraldehyde3-phosphate + indol | cytosol | 4.1.2.8, 4.2.1.20 | WP_100372710.1 and WP_100372711.1 | -
rxn00474_c0: L-serine hydro-lyase (adding indole; L-tryptophan-forming) | L-Serine + indol -> L-Tryptophan + H2O | cytosol | 4.2.1.122, 4.2.1.20 | WP_100372710.1 and WP_100372711.1 | -
rxn01256_c0: Chorismate pyruvatemutase | Chorismate -> Prephenate | cytosol | 5.4.99.5 | WP_100371959.1 or WP_100373796.1 or WP_100372705.1 | -
rxn01268_c0: Prephenate:NAD+ oxidoreductase(decarboxylating) | Prephenate + NAD -> p-hydroxyphenylpyruvate + NADH + CO2 | cytosol | 1.3.1.12 | WP_100372713.1 or WP_100374763.1 or WP_100372714.1 | -
rxn01269_c0: Prephenate:NADP+ oxidoreductase(decarboxylating) | NADP + Prephenate -> NADPH + CO2 + p-hydroxyphenylpyruvate | cytosol | 1.3.1.13 | WP_100372713.1 | -
rxn01000_c0: prephenate hydro-lyase (decarboxylating; phenylpyruvate-forming) | H+ + Prephenate -> Phenylpyruvate + H2O + CO2 | cytosol | 4.2.1.51, 4.2.1.91 | WP_100373796.1 or WP_100371959.1 | -
rxn00726_c0: chorismate pyruvate-lyase (amino-accepting; anthranilate-forming) | NH3 + Chorismate -> H2O + Pyruvate + H+ + Anthranilate | cytosol | 4.1.3.27 | WP_100372706.1 and WP_100374404.1 | -
rxn01740_c0: Shikimate:NADP+ 3-oxidoreductase | NADP + Shikimate <-> 3-Dehydroshikimate + NADPH + H+ | cytosol | 1.1.1.25, 1.1.1.282 | WP_100372215.1 | -
rxn01332_c0: Phosphoenolpyruvate:D-erythrose-4-phosphate C-(1-carboxyvinyl)transferase (phosphate hydrolysing, 2-carboxy-2-oxoethyl-forming) | H2O + Phosphoenolpyruvate + D-Erythrose4-phosphate -> Phosphate + DAHP | cytosol | 2.5.1.54, 4.1.2.15 | WP_100373796.1 | -
rxn02212_c0: 2-Dehydro-3-deoxy-D-arabino-heptonate 7-phosphate phosphate-lyase (cyclyzing) | DAHP -> 5-Dehydroquinate + Phosphate | cytosol | 4.2.3.4 | WP_100372704.1 | -
rxn02213_c0: 3-Dehydroquinate hydro-lyase | 5-Dehydroquinate -> H2O + 3-Dehydroshikimate | cytosol | 4.2.1.10 | WP_100373447.1 | -

Genes: WP_100372710.1, WP_100372711.1, WP_100373464.1, WP_100372713.1, WP_100374763.1, WP_100372714.1, WP_100372704.1, WP_100372706.1, WP_100374404.1, WP_100371959.1, WP_100373796.1, WP_100372705.1, WP_100372215.1, WP_100372703.1, WP_269799274.1, WP_100372707.1, WP_100373447.1, WP_100372708.1